Polycyclic aromatic hydrocarbon degradation in Limosilactobacillus reuteri
Subsystem of Lactobacillus reuteri strain 117r (Tjmoutinho/Lactobacillus), a genome-scale metabolic model of Limosilactobacillus reuteri. It holds 3 reactions and 2 genes.
The model file names no subsystems; reactions are grouped by the subsystem or pathway that their identifiers have in BiGG, VMH, KEGG or MetaCyc, so a group may be only a fragment of its pathway.

1. rxn03921, EC 1.2.1.-
   H2O + NAD + 1-Hydroxy-2-naphthaldehyde ⇌ NADH + 2 H+ + 1-Hydroxy-2-naphthoate  (cytosol)
   Genes: 1598_._324_._peg_._2061

2. rxn07609, EC 3.7.1.-
   H2O + 2-Hydroxy-6-oxo-6-(2-carboxyphenyl)-hexa-2,4-dienoate ⇌ H+ + Oxopent-4-enoate + Phthalate  (cytosol)
   Genes: 1598_._324_._peg_._147

3. 2-formylbenzoate:NAD+ oxidoreductase, EC 1.2.1.78
   H2O + NAD + o-Formylbenzoic acid ⇌ NADH + 2 H+ + Phthalate  (cytosol)
   Genes: 1598_._324_._peg_._2061